Cardiolipin Biosynthesis CL(8:0/12:0/12:0/i-20:0) (SMP0667987)

Organism: Rattus norvegicus
Category: Metabolite Pathway / Metabolic
Propagated by homology from SMP0227014

Description
Cardiolipin (CL) is an important component of the inner mitochondrial membrane where it constitutes about 20% of the total lipid composition. It is essential for the optimal function of numerous enzymes that are involved in mitochondrial energy metabolism (Wikipedia). Cardiolipin biosynthesis occurs mainly in the mitochondria, but there also exists an alternative synthesis route for CDP-diacylglycerol that takes place in the endoplasmic reticulum. This second route may supplement this pathway. All membrane-localized enzymes are coloured dark green in the image. First, dihydroxyacetone phosphate (or glycerone phosphate) from glycolysis is used by the cytosolic enzyme glycerol-3-phosphate dehydrogenase [NAD(+)] to synthesize sn-glycerol 3-phosphate. Second, the mitochondrial outer membrane enzyme glycerol-3-phosphate acyltransferase esterifies an acyl-group to the sn-1 position of sn-glycerol 3-phosphate to form 1-acyl-sn-glycerol 3-phosphate (lysophosphatidic acid or LPA). Third, the enzyme 1-acyl-sn-glycerol-3-phosphate acyltransferase converts LPA into phosphatidic acid (PA or 1,2-diacyl-sn-glycerol 3-phosphate) by esterifying an acyl-group to the sn-2 position of the glycerol backbone. PA is then transferred to the inner mitochondrial membrane to continue cardiolipin synthesis. Fourth, magnesium-dependent phosphatidate cytidylyltransferase catalyzes the conversion of PA into CDP-diacylglycerol. Fifth, CDP-diacylglycerol--glycerol-3-phosphate 3-phosphatidyltransferase synthesizes phosphatidylglycerophosphate (PGP). Sixth, phosphatidylglycerophosphatase and protein-tyrosine phosphatase dephosphorylates PGP to form phosphatidylglycerol (PG). Last, cardiolipin synthase catalyzes the synthesis of cardiolipin by transferring a phosphatidyl group from a second CDP-diacylglycerol to PG. It requires a divalent metal cation cofactor.

References
PMID 15057822, PMID 22673903, PMID 15489334, PMID 15632090